One subsystem of Path2Models BMID000000142734, a genome-scale metabolic model of alpha proteobacterium HIMB5: 23 reactions and 11 genes.
The model assigns no subsystems; reactions are grouped by the KEGG pathway of their KEGG reaction, so a group may be only a fragment of its pathway. Arrows are two-way because the pipeline did not curate directions.

- H2O + citraconate(2-) <-> D-erythro-3-methylmalate(2-) in the intracellular. R03898 (EC 4.2.1.35), encoded by HIMB5_00000030 or HIMB5_00000040.
- NADH(2-) + CO(2) + 2-oxobutanoate <-> D-erythro-3-methylmalate(2-) + NAD(+) in the intracellular. (2R,3S)-3-methylmalate:NAD+ oxidoreductase (EC 1.1.1.85, 1.1.1.n5), encoded by HIMB5_00000050.
- H(+) + NADH(2-) + (2S)-2-isopropyl-3-oxosuccinate(2-) <-> NAD(+) + (2R,3S)-3-isopropylmalate(2-) in the intracellular. 3-Isopropylmalate:NAD+ oxidoreductase (EC 1.1.1.85), encoded by HIMB5_00000050.
- (2R,3S)-3-isopropylmalate(2-) <-> 2-isopropylmaleate(2-) + H2O in the intracellular. 3-Isopropylmalate hydro-lyase (EC 4.2.1.33), encoded by HIMB5_00000030 or HIMB5_00000040.
- (2S)-2-isopropylmalate(2-) <-> 2-isopropylmaleate(2-) + H2O in the intracellular. 2-Isopropylmalate hydro-lyase (EC 4.2.1.33), encoded by HIMB5_00000030 or HIMB5_00000040.
- H(+) + NADH(2-) + NH4(+) + 4-methyl-2-oxopentanoate <-> L-leucine zwitterion + H2O + NAD(+) in the intracellular. L-leucine:NAD+ oxidoreductase (deaminating) (EC 1.4.1.9), encoded by HIMB5_00001670.
- 4-methyl-2-oxopentanoate + L-glutamate <-> L-leucine zwitterion + 2-oxoglutarate in the intracellular. L-Leucine:2-oxoglutarate aminotransferase (EC 2.6.1.42, 2.6.1.6, 2.6.1.67), encoded by HIMB5_00001670.
- 3-methyl-2-oxobutanoate + L-glutamate <-> L-valine zwitterion + 2-oxoglutarate in the intracellular. L-Valine:2-oxoglutarate aminotransferase (EC 2.6.1.42, 2.6.1.6), encoded by HIMB5_00001670.
- 2-oxoglutarate + L-isoleucine zwitterion <-> (S)-3-methyl-2-oxovalerate + L-glutamate in the intracellular. L-Isoleucine:2-oxoglutarate aminotransferase (EC 2.6.1.42, 2.6.1.67), encoded by HIMB5_00001670.
- H2O + (S)-3-methyl-2-oxovalerate <-> (2R,3R)-2,3-dihydroxy-3-methylpentanoate in the intracellular. (R)-2,3-Dihydroxy-3-methylpentanoate hydro-lyase (EC 4.2.1.9), encoded by HIMB5_00003660 or HIMB5_00006080.
- H(+) + (R)-3-hydroxy-3-methyl-2-oxopentanoate + NADPH <-> (2R,3R)-2,3-dihydroxy-3-methylpentanoate + NADP(+) in the intracellular. (R)-2,3-Dihydroxy-3-methylpentanoate:NADP+ oxidoreductase (isomerizing) (EC 1.1.1.86), encoded by HIMB5_00010220.
- H(+) + 3-hydroxy-3-methyl-2-oxobutanoate + NADPH <-> NADP(+) + 2,3-dihydroxy-3-methylbutanoate in the intracellular. (R)-2,3-Dihydroxy-3-methylbutanoate:NADP+ oxidoreductase (isomerizing) (EC 1.1.1.86), encoded by HIMB5_00010220.
- 2,3-dihydroxy-3-methylbutanoate <-> H2O + 3-methyl-2-oxobutanoate in the intracellular. 2,3-Dihydroxy-3-methylbutanoate hydro-lyase (EC 4.2.1.9), encoded by HIMB5_00003660 or HIMB5_00006080.
- H2O + acetyl-CoA(4-) + 3-methyl-2-oxobutanoate <-> H(+) + CoA + (2S)-2-isopropylmalate(2-) in the intracellular. acetyl-CoA:3-methyl-2-oxobutanoate C-acetyltransferase (thioester-hydrolysing, carboxymethyl-forming) (EC 2.3.3.13, 4.1.3.12), encoded by HIMB5_00008050 or HIMB5_00010170.
- 3-methyl-2-oxobutanoate + L-alanine zwitterion <-> L-valine zwitterion + pyruvate in the intracellular. L-Valine:pyruvate aminotransferase (EC 2.6.1.66), encoded by HIMB5_00001670.
- H(+) + 2-oxobutanoate + pyruvate <-> (S)-2-hydroxy-2-ethyl-3-oxobutanoate + CO(2) in the intracellular. pyruvate:2-oxobutanoate acetaldehydetransferase (decarboxylating) (EC 2.2.1.6, 4.1.3.18), encoded by HIMB5_00010230 or HIMB5_00010240.
- (S)-2-hydroxy-2-ethyl-3-oxobutanoate <-> (R)-3-hydroxy-3-methyl-2-oxopentanoate in the intracellular. (S)-2-Aceto-2-hydroxybutanoate:NADP+ oxidoreductase (isomerizing) (EC 1.1.1.86, 5.4.99.3), encoded by HIMB5_00010220.
- H(+) + 2 pyruvate <-> CO(2) + 2-acetyllactate in the intracellular. pyruvate:pyruvate acetaldehydetransferase (decarboxylating) (EC 2.2.1.6, 4.1.3.18), encoded by HIMB5_00010230 or HIMB5_00010240.
- 3-hydroxy-3-methyl-2-oxobutanoate <-> 2-acetyllactate in the intracellular. 2-Acetolactate methylmutase (EC 1.1.1.86, 5.4.99.3), encoded by HIMB5_00010220.
- H(+) + (2S)-2-isopropyl-3-oxosuccinate(2-) <-> CO(2) + 4-methyl-2-oxopentanoate in the intracellular. R01652 (EC 1.1.1.85), encoded by HIMB5_00000050.
- H(+) + NADH(2-) + NH4(+) + 3-methyl-2-oxobutanoate <-> L-valine zwitterion + H2O + NAD(+) in the intracellular. L-Valine:NAD+ oxidoreductase(deaminating) (EC 1.4.1.23, 1.4.1.9), encoded by HIMB5_00001670.
- H2O + L-isoleucine zwitterion + NAD(+) <-> H(+) + NADH(2-) + NH4(+) + (S)-3-methyl-2-oxovalerate in the intracellular. L-Isoleucine:NAD+ oxidoreductase(deaminating) (EC 1.4.1.9), encoded by HIMB5_00001670.
- H2O + citraconate(2-) <-> D-citramalate(2-) in the intracellular. (R)-2-Methylmalate hydro-lyase (EC 4.2.1.35), encoded by HIMB5_00000030 or HIMB5_00000040.

Genes: HIMB5_00001670, HIMB5_00000030, HIMB5_00000040, HIMB5_00000050, HIMB5_00010220, HIMB5_00008050, HIMB5_00010170, HIMB5_00003660, HIMB5_00006080, HIMB5_00010230, HIMB5_00010240

Subsystem: Valine, leucine and isoleucine biosynthesis